Pyruvate metabolism in an organism or community that the file does not name
Subsystem of lane121s003986_megahit (franciscozorrilla/soil_auxo), a genome-scale metabolic model of an organism or community that the file does not name. It holds 8 reactions and 8 genes.
The model file names no subsystems; reactions are grouped by the subsystem or pathway that their identifiers have in BiGG, VMH, KEGG or MetaCyc, so a group may be only a fragment of its pathway.

reaction | equation | compartment | EC | gene rule | PMID
ACKr: Acetate kinase | Acetate + ATP <=> Acetyl phosphate + ADP | cytosol | 2.7.2.1, 2.7.2.15 | k141_22_flag_1_multi_247_0000_len_26415_10 or k141_67_flag_1_multi_266_0000_len_248294_85 | -
ACS: Acetyl-CoA synthetase | Acetate + ATP + CoA => Acetyl-CoA + AMP + Diphosphate | cytosol | 6.2.1.1 | k141_74_flag_0_multi_276_0000_len_471354_248 | -
ALCD2x: Alcohol dehydrogenase (ethanol) | Ethanol + NAD+ <=> Acetaldehyde + H+ + NADH | cytosol | 1.1.1.1, 1.1.1.71 | k141_61_flag_0_multi_262_9609_len_80469_13 or k141_72_flag_0_multi_266_9605_len_161664_82 | -
ALR3: Aldose reductase (acetol) | Acetol cytosol + H+ + NADPH => (S)-Propane-1,2-diol + NADP+ | cytosol | - | - | -
LacR: Lactate racemase | L-Lactate <=> D-Lactate | cytosol | 5.1.2.1 | - | -
LDH_D: D-lactate dehydrogenase | D-Lactate + NAD+ <=> H+ + NADH + Pyruvate | cytosol | 1.1.1.28 | - | -
NAabcO: Sodium transport out via ABC system | ATP [cytosol] + H2O [cytosol] + Sodium [cytosol] => ADP [cytosol] + H+ [cytosol] + Sodium [extracellular space] + Phosphate [cytosol] | several | 3.6.3.15, 3.6.3.7 | k141_59_flag_0_multi_267_0000_len_79718_41 and k141_59_flag_0_multi_267_0000_len_79718_42 | -
OAADC: Oxaloacetate decarboxylase | H+ + Oxaloacetate => CO2 + Pyruvate | cytosol | 1.1.1.38, 1.1.1.40, 4.1.1.3 | k141_74_flag_0_multi_276_0000_len_471354_376 | -

Genes: k141_22_flag_1_multi_247_0000_len_26415_10, k141_67_flag_1_multi_266_0000_len_248294_85, k141_74_flag_0_multi_276_0000_len_471354_248, k141_61_flag_0_multi_262_9609_len_80469_13, k141_72_flag_0_multi_266_9605_len_161664_82, k141_59_flag_0_multi_267_0000_len_79718_41, k141_59_flag_0_multi_267_0000_len_79718_42, k141_74_flag_0_multi_276_0000_len_471354_376